One subsystem of 515619.6 (emmamglass/PATHGENN), a genome-scale metabolic model of Agathobacter rectalis ATCC 33656: 53 reactions and 50 genes.
The model file names no subsystems; reactions are grouped by the subsystem or pathway that their identifiers have in BiGG, VMH, KEGG or MetaCyc, so a group may be only a fragment of its pathway.
The model names genes by KEGG entries, such as hhm:BN341_18130. These are probably homologs, not this organism's own genes.

1. CTP synthase, EC 6.3.4.2
   L-Glutamine + UTP + H2O + ATP → CTP + ADP + Phosphate + L-Glutamate + 2 H+  (cytosol)
   Genes: hhm:BN341_18130 or ere:EUBREC_0690

2. Utp:Ammonia Ligase (Adp-Forming), EC 6.3.4.2
   ATP + NH3 + UTP → ADP + Phosphate + CTP + 2 H+  (cytosol)
   Genes: hhm:BN341_18130 or ere:EUBREC_0690

3. Cytidylate Kinase, EC 2.7.4.14, 2.7.4.25
   CMP + ATP + H+ ⇌ CDP + ADP  (cytosol)
   Genes: lua:D4A81_05400 or rus:RBI_I01656 or ere:EUBREC_1636 or csh:Closa_2028 or anr:Ana3638_08375 or ere:EUBREC_1730 or cle:Clole_1142

4. 2'-Deoxycytidine diphosphate:oxidized-thioredoxin 2'-oxidoreductase, EC 1.17.4.1
   CDP + trdrd ⇌ H2O + dCDP + trdox  (cytosol)
   Genes: bdo:EL88_08920 or hdh:G5B40_05200

5. Cytidylate Kinase, EC 2.7.4.14, 2.7.4.25
   dCMP + ATP + H+ ⇌ dCDP + ADP  (cytosol)
   Genes: lua:D4A81_05400 or rus:RBI_I01656 or ere:EUBREC_1636 or csh:Closa_2028 or anr:Ana3638_08375 or ere:EUBREC_1730 or cle:Clole_1142

6. dCTP:cytidine 5'-phosphotransferase, EC 2.7.1.48
   dCTP + Cytidine ⇌ CMP + H+ + dCDP  (cytosol)
   Genes: ere:EUBREC_2356

7. dCTP:uridine 5'-phosphotransferase, EC 2.7.1.48
   Uridine + dCTP ⇌ H+ + UMP + dCDP  (cytosol)
   Genes: ere:EUBREC_2356

8. Ump Kinase, EC 2.7.4.14, 2.7.4.22, 2.7.4.4
   UMP + ATP + H+ ⇌ ADP + UDP  (cytosol)
   Genes: lua:D4A81_05400 or ere:EUBREC_1771 or rus:RBI_I01656 or ere:EUBREC_1636 or csh:Closa_2028 or anr:Ana3638_08375 or ere:EUBREC_1730 or cle:Clole_1142

9. Rxnqt-4150, EC 3.1.3.5
   H2O + UMP → Uridine + Phosphate  (cytosol)
   Genes: sgo:SGO_0096 or gpa:GPA_27650 or barb:AOA66_0378

10. Uridine:Phosphate Alpha-D-Ribosyltransferase, EC 2.4.2.2, 2.4.2.3
   Phosphate + Uridine ⇌ Uracil + Ribose 1-phosphate  (cytosol)
   Genes: ere:EUBREC_0292

11. deoxyuridine:orthophosphate 2-deoxy-D-ribosyltransferase, EC 2.4.2.1, 2.4.2.23, 2.4.2.3
   Phosphate + Deoxyuridine ⇌ Uracil + deoxyribose-1-phosphate  (cytosol)
   Genes: ere:EUBREC_0292 or ere:EUBREC_0297

12. Uracil,Fmnh2:Oxygen Oxidoreductase (Uracil Hydroxylating, Ring-Opening), EC 1.14.99.46
   O2 + Uracil + FMNH2 → (2Z)-3-(carbamoylamino)prop-2-eneperoxoic acid + FMN  (cytosol)
   Genes: pmk:MDS_4192

13. (Z)-3-ureidoacrylate-peracid amidohydrolase, EC 3.5.1.-, 3.5.1.110
   (2Z)-3-(carbamoylamino)prop-2-eneperoxoic acid + H2O ⇌ (2Z)-3-aminoprop-2-eneperoxoic acid + H+ + Carbamate  (cytosol)
   Genes: pri:PRIO_2645

14. UMP diphosphorylase, EC 2.4.2.9
   Uracil + PRPP → PPi + H+ + UMP  (cytosol)
   Genes: ere:EUBREC_0114

15. ITP:uridine 5'-phosphotransferase, EC 2.7.1.48
   ITP + Uridine ⇌ IDP + H+ + UMP  (cytosol)
   Genes: ere:EUBREC_2356

16. ITP:cytidine 5'-phosphotransferase, EC 2.7.1.48
   ITP + Cytidine ⇌ CMP + H+ + IDP  (cytosol)
   Genes: ere:EUBREC_2356

17. dUTP:uridine 5'-phosphotransferase, EC 2.7.1.48
   dUTP + Uridine ⇌ H+ + UMP + dUDP  (cytosol)
   Genes: ere:EUBREC_2356

18. dGTP:uridine 5'-phosphotransferase, EC 2.7.1.48
   dGTP + Uridine ⇌ H+ + UMP + dGDP  (cytosol)
   Genes: ere:EUBREC_2356

19. GTP:uridine 5'-phosphotransferase, EC 2.7.1.48
   GTP + Uridine ⇌ GDP + H+ + UMP  (cytosol)
   Genes: ere:EUBREC_2356

20. UTP:uridine 5'-phosphotransferase, EC 2.7.1.48
   UTP + Uridine ⇌ UDP + H+ + UMP  (cytosol)
   Genes: ere:EUBREC_2356

21. dTTP:uridine 5'-phosphotransferase, EC 2.7.1.48
   Uridine + TTP ⇌ H+ + UMP + dTDP  (cytosol)
   Genes: ere:EUBREC_2356

22. ATP:uridine 5'-phosphotransferase, EC 2.7.1.48
   ATP + Uridine ⇌ ADP + H+ + UMP  (cytosol)
   Genes: ere:EUBREC_2356

23. dATP:uridine 5'-phosphotransferase, EC 2.7.1.48
   dATP + Uridine ⇌ H+ + UMP + dADP  (cytosol)
   Genes: ere:EUBREC_2356

24. dATP:cytidine 5'-phosphotransferase, EC 2.7.1.48
   dATP + Cytidine ⇌ CMP + H+ + dADP  (cytosol)
   Genes: ere:EUBREC_2356

25. dTTP:cytidine 5'-phosphotransferase, EC 2.7.1.48
   TTP + Cytidine ⇌ dTDP + CMP + H+  (cytosol)
   Genes: ere:EUBREC_2356

26. dGTP:cytidine 5'-phosphotransferase, EC 2.7.1.48
   dGTP + Cytidine ⇌ CMP + H+ + dGDP  (cytosol)
   Genes: ere:EUBREC_2356

27. 2'-Deoxyuridine 5'-diphosphate:oxidized-thioredoxin, EC 1.17.4.1
   UDP + trdrd ⇌ dUDP + H2O + trdox  (cytosol)
   Genes: bdo:EL88_08920 or hdh:G5B40_05200

28. dUTP:cytidine 5'-phosphotransferase, EC 2.7.1.48
   dUTP + Cytidine ⇌ CMP + H+ + dUDP  (cytosol)
   Genes: ere:EUBREC_2356

29. Thioredoxin Reductase (Nadph), EC 1.6.4.5, 1.8.1.9
   trdox + NADPH + H+ ⇌ trdrd + NADP  (cytosol)
   Genes: txy:Thexy_0250 or git:C6V83_10585 or ere:EUBREC_1086 or ere:EUBREC_0893 or tfa:BW733_11380

30. Cytidine Deaminase, EC 3.5.4.5
   H2O + H+ + Cytidine ⇌ NH3 + Uridine  (cytosol)
   Genes: ere:EUBREC_0294

31. 5'-Nucleotidase (Dcmp), EC 3.1.3.-, 3.1.3.5
   H2O + dCMP → Deoxycytidine + Phosphate  (cytosol)
   Genes: sgo:SGO_0096 or gpa:GPA_27650 or barb:AOA66_0378

32. Deoxycytidine aminohydrolase, EC 3.5.4.14, 3.5.4.5
   H2O + H+ + Deoxycytidine ⇌ NH3 + Deoxyuridine  (cytosol)
   Genes: ere:EUBREC_0294

33. Cytidine-5'-Monophosphate Phosphohydrolase, EC 3.1.3.5, 3.1.3.91
   H2O + CMP → Cytidine + Phosphate  (cytosol)
   Genes: sgo:SGO_0096 or gpa:GPA_27650 or barb:AOA66_0378

34. UTP:cytidine 5'-phosphotransferase, EC 2.7.1.48
   UTP + Cytidine ⇌ UDP + CMP + H+  (cytosol)
   Genes: ere:EUBREC_2356

35. ATP:cytidine 5'-phosphotransferase, EC 2.7.1.-, 2.7.1.213, 2.7.1.48
   ATP + Cytidine ⇌ ADP + CMP + H+  (cytosol)
   Genes: ere:EUBREC_2356

36. GTP:cytidine 5'-phosphotransferase, EC 2.7.1.-, 2.7.1.48
   GTP + Cytidine ⇌ GDP + CMP + H+  (cytosol)
   Genes: ere:EUBREC_2356

37. Dcmp Aminohydrolase, EC 3.5.4.12
   H2O + H+ + dCMP ⇌ NH3 + dUMP  (cytosol)
   Genes: ere:EUBREC_0115

38. 5'-Nucleotidase (Dump), EC 3.1.3.5
   dUMP + H2O → Deoxyuridine + Phosphate  (cytosol)
   Genes: sgo:SGO_0096 or gpa:GPA_27650 or barb:AOA66_0378

39. 5,10-Methylenetetrahydrofolate:dUMP C-methyltransferase, EC 2.1.1.45
   5-10-Methylenetetrahydrofolate + dUMP → dTMP + Dihydrofolate  (cytosol)
   Genes: ere:EUBREC_1248

40. 5'-nucleotidase (dTMP), EC 3.1.3.35, 3.1.3.5
   dTMP + H2O → Thymidine + Phosphate  (cytosol)
   Genes: sgo:SGO_0096 or gpa:GPA_27650 or barb:AOA66_0378

41. Dutp Pyrophosphatase, EC 3.6.1.19, 3.6.1.23
   H2O + dUTP → PPi + 2 H+ + dUMP  (cytosol)
   Genes: ere:EUBREC_0912 or ere:EUBREC_2284 or pbq:C3V37_07720 or ntr:B0W44_04475 or ave:Arcve_0813

42. CARBPSYN-RXN, EC 6.3.5.5
   H2O + 2 ATP + L-Glutamine + H2CO3 → 2 ADP + Phosphate + L-Glutamate + 2 H+ + Carbamoylphosphate  (cytosol)
   Genes: haxi:HAALTHF_04080n or ere:EUBREC_0731 or ctc:CTC_01706 or ere:EUBREC_0732

43. ASPCARBTRANS-RXN, EC 2.1.3.2
   Carbamoylphosphate + L-Aspartate → Phosphate + H+ + N-Carbamoyl-L-aspartate  (cytosol)
   Genes: ere:EUBREC_2348 or smag:AN936_04810 or ert:EUR_27760

44. Dihydroorotase, EC 3.5.2.3
   N-Carbamoyl-L-aspartate + H+ ⇌ H2O + S-Dihydroorotate  (cytosol)
   Genes: ere:EUBREC_2910

45. (S)-Dihydroorotate:Nad+ Oxidoreductase, EC 1.3.1.14, 1.3.3.2
   NAD + S-Dihydroorotate ⇌ NADH + Orotate + H+  (cytosol)
   Genes: oih:OB1493 or ere:EUBREC_2479 or tsu:Tresu_2513

46. OPRT, EC 2.4.2.10
   Orotidylic acid + PPi + H+ ⇌ PRPP + Orotate  (cytosol)
   Genes: ere:EUBREC_2468 or ere:EUBREC_2283

47. 2',3'-Cyclic UMP 3'-nucleotidohydrolase, EC 3.1.4.16
   2',3'-Cyclic UMP + H2O ⇌ 3'-UMP + H+  (cytosol)
   Genes: ova:OBV_40530

48. 3'-nucleotidase (3'-UMP), EC 3.1.3.6
   H2O + 3'-UMP → Phosphate + Uridine  (cytosol)
   Genes: ova:OBV_40530

49. 2',3'-Cyclic CMP 3'-nucleotidohydrolase, EC 3.1.4.16
   2',3'-Cyclic CMP + H2O ⇌ 3'-CMP + H+  (cytosol)
   Genes: ova:OBV_40530

50. 3'-nucleotidase (3'-cMP), EC 3.1.3.6
   H2O + 3'-CMP → Phosphate + Cytidine  (cytosol)
   Genes: ova:OBV_40530

51. ODCase, EC 4.1.1.23
   H+ + Orotidylic acid → CO2 + UMP  (cytosol)
   Genes: ere:EUBREC_2481

52. Ureidoacrylate Amidohydrolase, EC 3.5.1.110
   (2Z)-3-(carbamoylamino)prop-2-enoate + H2O → (2Z)-3-aminoprop-2-enoate + H+ + Carbamate  (cytosol)
   Genes: pri:PRIO_2645

53. 3-Hydroxypropionate:Nadp+ Oxidoreductase, EC 1.1.1.-, 1.1.1.298
   Hydracrylic acid + NADP ⇌ 3-Oxopropanoate + NADPH + H+  (cytosol)
   Genes: amyt:AMYT_0392

Subsystem: Pyrimidine metabolism